Tyrosine metabolism in Aminobacterium colombiense DSM 12261
Subsystem of Aminobacterium_colombiense_DSM_12261_SEED_model (Waschina/gapseqEval), a genome-scale metabolic model of Aminobacterium colombiense DSM 12261. It holds 3 reactions and 2 genes.
The model file names no subsystems; reactions are grouped by the subsystem or pathway that their identifiers have in BiGG, VMH, KEGG or MetaCyc, so a group may be only a fragment of its pathway.

1. rxn01203 (rxn01203_c0), EC 4.1.2.-
   2,4-Dihydroxyhept-2-enedioate → Pyruvate + 4-Oxobutanoate  (cytosol_0)
   Genes: fig|572547.3.peg.1962

2. 3,4-Dihydroxyphenylethyleneglycol:NAD+ oxidoreductase (rxn03333_c0), EC 1.1.1.1
   NAD + 3,4-Dihydroxyphenylethyleneglycol ⇌ NADH + H+ + 3,4-Dihydroxymandelaldehyde  (cytosol_0)
   Genes: fig|572547.3.peg.1346

3. L tyrosine phenol lyase deaminating pyruvate forming (rxn00521_c0), EC 4.1.99.2
   L-Tyrosine + H2O → NH3 + Phenol + Pyruvate  (cytosol_0)
   Genes: unknown gene

Genes: fig|572547.3.peg.1962, fig|572547.3.peg.1346